Arginine biosynthesis - Escherichia coli K-12 DH10B
KEGG pathway ecd00220
Organism: Escherichia coli K-12 DH10B (Prokaryotes > Bacteria > Enterobacteria > Escherichia)
Genes are placed on KEGG's reference pathway by orthology. The organism may not use every step.
Class: Metabolism > Amino acid metabolism

## Ornithine biosynthesis, glutamate => ornithine (module M00028, complete in this genome)
Step 1: L-Glutamate => N-Acetyl-L-glutamate. Acetyl-CoA + L-Glutamate <=> CoA + N-Acetyl-L-glutamate (R00259, EC 2.3.1.1). Catalysed by amino-acid N-acetyltransferase: argA (ECDH10B_2988).
Step 2: N-Acetyl-L-glutamate => N-Acetyl-L-glutamate 5-phosphate. ATP + N-Acetyl-L-glutamate <=> ADP + N-Acetyl-L-glutamate 5-phosphate (R02649, EC 2.7.2.8). Catalysed by acetylglutamate kinase: argB (ECDH10B_4147).
Step 3: N-Acetyl-L-glutamate 5-phosphate => N-Acetyl-L-glutamate 5-semialdehyde. N-Acetyl-L-glutamate 5-semialdehyde + Orthophosphate + NADP+ <=> N-Acetyl-L-glutamate 5-phosphate + NADPH + H+ (R03443, EC 1.2.1.38). Catalysed by N-acetyl-gamma-glutamyl-phosphate reductase: argC (ECDH10B_4146).
Step 4: N-Acetyl-L-glutamate 5-semialdehyde => N-Acetylornithine. N-Acetylornithine + 2-Oxoglutarate <=> N-Acetyl-L-glutamate 5-semialdehyde + L-Glutamate (R02283, EC 2.6.1.11). Catalysed by acetylornithine/N-succinyldiaminopimelate aminotransferase: argD (ECDH10B_3535).
Step 5: N-Acetylornithine => L-Ornithine. N-Acetylornithine + H2O <=> Acetate + L-Ornithine (R00669, EC 3.5.1.16). Catalysed by acetylornithine deacetylase: argE (ECDH10B_4145).

## Arginine biosynthesis, ornithine => arginine (module M00844, complete in this genome)
Step 1: Carbamoyl phosphate + L-Ornithine => L-Citrulline. Carbamoyl phosphate + L-Ornithine <=> Orthophosphate + L-Citrulline (R01398, EC 2.1.3.3). Catalysed by ornithine carbamoyltransferase: argF (ECDH10B_0261), argI (ECDH10B_4447).
Step 2: L-Citrulline + L-Aspartate => N-(L-Arginino)succinate. ATP + L-Citrulline + L-Aspartate <=> AMP + Diphosphate + N-(L-Arginino)succinate (R01954, EC 6.3.4.5). Catalysed by argininosuccinate synthase: argG (ECDH10B_3346).
Step 3: N-(L-Arginino)succinate => L-Arginine + Fumarate. N-(L-Arginino)succinate <=> Fumarate + L-Arginine (R01086, EC 4.3.2.1). Catalysed by argininosuccinate lyase: argH (ECDH10B_4148).

## Ornithine-ammonia cycle (module M00978, partly present)
Step 1: Ammonia => L-Glutamine. ATP + L-Glutamate + Ammonia <=> ADP + Orthophosphate + L-Glutamine (R00253, EC 6.3.1.2). Catalysed by glutamine synthetase: glnA (ECDH10B_4060).
Step 2: L-Glutamine => Carbamoyl phosphate. 2 ATP + L-Glutamine + HCO3- + H2O <=> 2 ADP + Orthophosphate + L-Glutamate + Carbamoyl phosphate (R00575, EC 6.3.5.5). Catalysed by carbamoyl-phosphate synthase large subunit: carB (ECDH10B_0034); carbamoyl-phosphate synthase small subunit: carA (ECDH10B_0033).
Step 3: Carbamoyl phosphate => L-Citrulline. Reaction R01398 (argF, argI), as in step 1 of module M00844.
Step 4: L-Citrulline => N-(L-Arginino)succinate. Reaction R01954 (argG), as in step 2 of module M00844.
Step 5: N-(L-Arginino)succinate => L-Arginine. Reaction R01086 (argH), as in step 3 of module M00844.
Step 6: L-Arginine => CO2 + Ammonia. Reaction R13308. No gene is listed for this step.

## Further reactions
- N-Acetyl-L-citrulline => L-Citrulline. N-Acetyl-L-citrulline + H2O <=> Acetate + L-Citrulline (R09107, EC 3.5.1.16). Catalysed by acetylornithine deacetylase: argE.
- Ammonia <=> Carbamoyl phosphate. ATP + Ammonia + HCO3- <=> ADP + Carbamoyl phosphate + H2O (R00150, EC 2.7.2.2). Catalysed by carbamate kinase: ybcF (ECDH10B_0477), yqeA (ECDH10B_3049).
- L-Glutamate <=> Ammonia. L-Glutamate + NADP+ + H2O <=> 2-Oxoglutarate + Ammonia + NADPH + H+ (R00248, EC 1.4.1.4). Catalysed by glutamate dehydrogenase (NADP+): gdhA (ECDH10B_1899).
- L-Glutamine => Ammonia. L-Glutamine + H2O <=> L-Glutamate + Ammonia (R00256, EC 3.5.1.2, 6.3.5.5). Catalysed by glutaminase: ybaS (ECDH10B_0442), yneH (ECDH10B_1655); carbamoyl-phosphate synthase large subunit: carB; carbamoyl-phosphate synthase small subunit: carA.
- 2-Oxoglutarate => L-Glutamate. L-Alanine + 2-Oxoglutarate <=> Pyruvate + L-Glutamate (R00258, EC 2.6.1.2). Catalysed by alanine-synthesizing transaminase: yfbQ (ECDH10B_2452).
- 2-Oxoglutarate => L-Glutamate. L-Aspartate + 2-Oxoglutarate <=> Oxaloacetate + L-Glutamate (R00355, EC 2.6.1.1). Catalysed by aspartate aminotransferase: aspC (ECDH10B_0998).

## Modules complete in this genome
- Ornithine biosynthesis, glutamate => ornithine (M00028)
- Arginine biosynthesis, ornithine => arginine (M00844)
